One subsystem of 1896978.0 (lanl/friendlyNets), a genome-scale metabolic model of Clostridium sp. 26_22: 10 reactions and 13 genes.
The model file names no subsystems; reactions are grouped by the subsystem or pathway that their identifiers have in BiGG, VMH, KEGG or MetaCyc, so a group may be only a fragment of its pathway.

1. D-Glyceraldehyde-3-phosphate:NAD+ oxidoreductase(phosphorylating), EC 1.2.1.12, 1.2.1.59
   Glyceraldehyde3-phosphate + NAD + Phosphate ⇌ 1,3-Bisphospho-D-glycerate + NADH + H+  (cytosol)
   Genes: OKZ73744.1

2. ATP:3-phospho-D-glycerate 1-phosphotransferase, EC 2.7.2.3
   3-Phosphoglycerate + ATP ⇌ ADP + 1,3-Bisphospho-D-glycerate  (cytosol)
   Genes: OKZ75182.1

3. beta-D-Glucose 6-phosphate ketol-isomerase, EC 5.3.1.9
   beta-D-Glucose 6-phosphate ⇌ D-fructose-6-phosphate  (cytosol)
   Genes: OKZ73590.1

4. (S)-Lactate:NAD+ oxidoreductase, EC 1.1.1.27
   NAD + L-Lactate ⇌ NADH + Pyruvate + H+  (cytosol)
   Genes: OKZ74670.1

5. ATP:pyruvate 2-O-phosphotransferase, EC 2.7.1.40
   ATP + Pyruvate → ADP + Phosphoenolpyruvate + H+  (cytosol)
   Genes: OKZ73588.1

6. 2-phospho-D-glycerate hydro-lyase (phosphoenolpyruvate-forming), EC 4.2.1.11
   2-Phospho-D-glycerate ⇌ H2O + Phosphoenolpyruvate  (cytosol)
   Genes: OKZ74094.1

7. pyruvate:ferredoxin 2-oxidoreductase (CoA-acetylating), EC 1.2.7.-, 1.2.7.1
   CoA + Pyruvate + 2 Oxidizedferredoxin → CO2 + Acetyl-CoA + H+ + 2 Reducedferredoxin  (cytosol)
   Genes: OKZ73387.1 or OKZ73389.1 or OKZ73388.1 or OKZ73386.1

8. D-glyceraldehyde-3-phosphate aldose-ketose-isomerase, EC 5.3.1.1
   Glyceraldehyde3-phosphate ⇌ Glycerone-phosphate  (cytosol)
   Genes: OKZ75183.1

9. 2-Phospho-D-glycerate 2,3-phosphomutase, EC 5.4.2.1, 5.4.2.11, 5.4.2.12
   2-Phospho-D-glycerate ⇌ 3-Phosphoglycerate  (cytosol)
   Genes: OKZ75184.1

10. Ethanol:NAD+ oxidoreductase, EC 1.1.1.1, 1.1.1.71
   Ethanol + NAD ⇌ NADH + H+ + Acetaldehyde  (cytosol)
   Genes: OKZ75975.1

Genes: OKZ73588.1, OKZ73744.1, OKZ73590.1, OKZ74670.1, OKZ75183.1, OKZ75182.1, OKZ75184.1, OKZ75975.1, OKZ74094.1, OKZ73387.1, OKZ73389.1, OKZ73388.1, OKZ73386.1

Subsystem: Glycolysis / Gluconeogenesis